Pathway: Carbon metabolism - Lysinibacillus capsici
KEGG pathway lcap01200
Organism: Lysinibacillus capsici (Prokaryotes > Bacteria > Bacilli > Lysinibacillus)
Genes are placed on KEGG's reference pathway by orthology. The organism may not use every step.
Class: Pathway map

Carbon metabolism is the most basic aspect of life. This map presents an overall view of central carbon metabolism, where the number of carbons is shown for each compound denoted by a circle, excluding a cofactor (CoA, CoM, THF, or THMPT) that is replaced by an asterisk. The map contains carbon utilization pathways of glycolysis (map00010), pentose phosphate pathway (map00030), and citrate cycle (map00020), and six known carbon fixation pathways (map00710 and map00720) as well as some pathways of methane metabolism (map00680). The six carbon fixation pathways are: (1) reductive pentose phosphate cycle (Calvin cycle) in plants and cyanobacteria that perform oxygenic photosynthesis, (2) reductive citrate cycle in photosynthetic green sulfur bacteria and some chemolithoautotrophs, (3) 3-hydroxypropionate bi-cycle in photosynthetic green nonsulfur bacteria, two variants of 4-hydroxybutyrate pathways in Crenarchaeota called (4) hydroxypropionate-hydroxybutyrate cycle and (5) dicarboxylate-hydroxybutyrate cycle, and (6) reductive acetyl-CoA pathway in methanogenic bacteria.

Citrate cycle (TCA cycle, Krebs cycle) (module M00009, complete in this genome):
Step 1: Acetyl-CoA + Oxaloacetate <=> Citrate. Citrate + CoA <=> Acetyl-CoA + H2O + Oxaloacetate (R00351, EC 2.3.3.1, 2.3.3.5). Catalysed by citrate synthase: citZ (ICJ70_07055).
Step 2: Citrate => Isocitrate. Citrate <=> cis-Aconitate + H2O (R01325, EC 4.2.1.3). Catalysed by aconitate hydratase: acnA (ICJ70_11650). Then: Isocitrate <=> cis-Aconitate + H2O (R01900, EC 4.2.1.3). Catalysed by aconitate hydratase: acnA. Alternatively: Citrate <=> Isocitrate (R01324, EC 4.2.1.3). Catalysed by aconitate hydratase: acnA.
Step 3: Isocitrate => 2-Oxoglutarate. Isocitrate + NADP+ <=> Oxalosuccinate + NADPH + H+ (R01899, EC 1.1.1.42). Catalysed by isocitrate dehydrogenase: icd (ICJ70_07060). Then: Oxalosuccinate <=> 2-Oxoglutarate + CO2 (R00268, EC 1.1.1.42). Catalysed by isocitrate dehydrogenase: icd. Alternatively: Isocitrate + NADP+ <=> 2-Oxoglutarate + CO2 + NADPH + H+ (R00267, EC 1.1.1.42). Catalysed by isocitrate dehydrogenase: icd.
Step 4: 2-Oxoglutarate + Enzyme N6-(lipoyl)lysine => [Dihydrolipoyllysine-residue succinyltransferase] S-succinyldihydrolipoyllysine. 2-Oxoglutarate + Thiamin diphosphate <=> 3-Carboxy-1-hydroxypropyl-ThPP + CO2 (R00621, EC 1.2.4.2). Catalysed by 2-oxoglutarate dehydrogenase E1 component: ICJ70_12840. Then: 3-Carboxy-1-hydroxypropyl-ThPP + Enzyme N6-(lipoyl)lysine <=> [Dihydrolipoyllysine-residue succinyltransferase] S-succinyldihydrolipoyllysine + Thiamin diphosphate (R03316, EC 1.2.4.2). Catalysed by 2-oxoglutarate dehydrogenase E1 component: ICJ70_12840. Alternatively: 2-Oxoglutarate + Enzyme N6-(lipoyl)lysine <=> [Dihydrolipoyllysine-residue succinyltransferase] S-succinyldihydrolipoyllysine + CO2 (R01700, EC 1.2.4.2). Catalysed by 2-oxoglutarate dehydrogenase E1 component: ICJ70_12840.
Step 5: [Dihydrolipoyllysine-residue succinyltransferase] S-succinyldihydrolipoyllysine => Succinyl-CoA + Enzyme N6-(dihydrolipoyl)lysine. Succinyl-CoA + Enzyme N6-(dihydrolipoyl)lysine <=> CoA + [Dihydrolipoyllysine-residue succinyltransferase] S-succinyldihydrolipoyllysine (R02570, EC 2.3.1.61). Catalysed by 2-oxoglutarate dehydrogenase E2 component (dihydrolipoamide succinyltransferase): odhB (ICJ70_12835).
Step 6: Enzyme N6-(dihydrolipoyl)lysine => Enzyme N6-(lipoyl)lysine. Enzyme N6-(dihydrolipoyl)lysine + NAD+ <=> Enzyme N6-(lipoyl)lysine + NADH + H+ (R07618, EC 1.8.1.4). Catalysed by dihydrolipoyl dehydrogenase: lpdA (ICJ70_09605), lpdA (ICJ70_13910), lpdA (ICJ70_20130), lpdA (ICJ70_20545).
* Alternative to steps 4-5: 2-Oxoglutarate <=> Succinyl-CoA. 2 Reduced ferredoxin + Succinyl-CoA + CO2 + 2 H+ <=> 2 Oxidized ferredoxin + 2-Oxoglutarate + CoA (R01197, EC 1.2.7.11, 1.2.7.3). Catalysed by 2-oxoglutarate/2-oxoacid ferredoxin oxidoreductase subunit alpha: ICJ70_18795; 2-oxoglutarate/2-oxoacid ferredoxin oxidoreductase subunit beta: ICJ70_18790.
Step 7: Succinyl-CoA <=> Succinate. ATP + Succinate + CoA <=> ADP + Orthophosphate + Succinyl-CoA (R00405, EC 6.2.1.5). Catalysed by succinyl-CoA synthetase alpha subunit: sucD (ICJ70_19320); succinyl-CoA synthetase beta subunit: sucC (ICJ70_19325). Alternatively: Succinyl-CoA + Acetate <=> Acetyl-CoA + Succinate (R10343, EC 2.8.3.18). Catalysed by succinyl-CoA:acetate CoA-transferase: ICJ70_03050, ICJ70_22555.
Step 8: Succinate <=> Fumarate. Quinone + Succinate <=> Hydroquinone + Fumarate (R02164, EC 1.3.5.1). Catalysed by succinate dehydrogenase flavoprotein subunit: sdhA (ICJ70_07390); succinate dehydrogenase iron-sulfur subunit: sdhB (ICJ70_07395); succinate dehydrogenase cytochrome b subunit: ICJ70_07385.
Step 9: Fumarate <=> (S)-Malate. (S)-Malate <=> Fumarate + H2O (R01082, EC 4.2.1.2). Catalysed by fumarate hydratase, class I: ICJ70_04210; fumarate hydratase, class II: fumC (ICJ70_15320).
Step 10: (S)-Malate => Oxaloacetate. (S)-Malate + NAD+ <=> Oxaloacetate + NADH + H+ (R00342, EC 1.1.1.37). Catalysed by malate dehydrogenase: mdh (ICJ70_07065), mdh (ICJ70_15380), mdh (ICJ70_16695). Alternatively: (S)-Malate + Quinone <=> Oxaloacetate + Hydroquinone (R00361, EC 1.1.5.4). Catalysed by malate dehydrogenase (quinone): ICJ70_00750.

Glycolysis, core module involving three-carbon compounds (module M00002, complete in this genome):
Step 1: Glycerone phosphate <=> D-Glyceraldehyde 3-phosphate. D-Glyceraldehyde 3-phosphate <=> Glycerone phosphate (R01015, EC 5.3.1.1). Catalysed by triosephosphate isomerase (TIM): ICJ70_05080.
Step 2: D-Glyceraldehyde 3-phosphate <=> 3-Phospho-D-glyceroyl phosphate. D-Glyceraldehyde 3-phosphate + Orthophosphate + NAD+ <=> 3-Phospho-D-glyceroyl phosphate + NADH + H+ (R01061, EC 1.2.1.12, 1.2.1.59). Catalysed by glyceraldehyde 3-phosphate dehydrogenase (phosphorylating): gap (ICJ70_05070); glyceraldehyde-3-phosphate dehydrogenase (NAD(P)+) (phosphorylating): ICJ70_07135. Alternatively: D-Glyceraldehyde 3-phosphate + Orthophosphate + NADP+ <=> 3-Phospho-D-glyceroyl phosphate + NADPH + H+ (R01063, EC 1.2.1.59). Catalysed by glyceraldehyde-3-phosphate dehydrogenase (NAD(P)+) (phosphorylating): ICJ70_07135.
Step 3: 3-Phospho-D-glyceroyl phosphate <=> 3-Phospho-D-glycerate. ATP + 3-Phospho-D-glycerate <=> ADP + 3-Phospho-D-glyceroyl phosphate (R01512, EC 2.7.2.3). Catalysed by phosphoglycerate kinase: ICJ70_05075.
Step 4: 3-Phospho-D-glycerate <=> 2-Phospho-D-glycerate. 2-Phospho-D-glycerate <=> 3-Phospho-D-glycerate (R01518, EC 5.4.2.11, 5.4.2.12). Catalysed by 2,3-bisphosphoglycerate-dependent phosphoglycerate mutase: ICJ70_02235, ICJ70_13425; 2,3-bisphosphoglycerate-independent phosphoglycerate mutase: ICJ70_05085.
Step 5: 2-Phospho-D-glycerate <=> Phosphoenolpyruvate. 2-Phospho-D-glycerate <=> Phosphoenolpyruvate + H2O (R00658, EC 4.2.1.11). Catalysed by enolase 1/2/3: eno (ICJ70_05090).
Step 6: Phosphoenolpyruvate => Pyruvate. ATP + Pyruvate <=> ADP + Phosphoenolpyruvate (R00200, EC 2.7.1.40). Catalysed by pyruvate kinase: pyk (ICJ70_07040).

Pentose phosphate pathway, non-oxidative phase, fructose-6P => ribose-5P (module M00007, complete in this genome):
Step 1: D-Fructose 6-phosphate + D-Glyceraldehyde 3-phosphate <=> D-Erythrose 4-phosphate + D-Xylulose 5-phosphate (R01067, EC 2.2.1.1). Catalysed by transketolase: tkt (ICJ70_18380).
Step 2: D-Erythrose 4-phosphate + D-Fructose 6-phosphate <=> Sedoheptulose 7-phosphate + D-Glyceraldehyde 3-phosphate. Sedoheptulose 7-phosphate + D-Glyceraldehyde 3-phosphate <=> D-Erythrose 4-phosphate + D-Fructose 6-phosphate (R08575, EC 2.2.1.2). Catalysed by transaldolase: fsa (ICJ70_21575).
Step 3: Sedoheptulose 7-phosphate + D-Glyceraldehyde 3-phosphate <=> D-Ribose 5-phosphate + D-Xylulose 5-phosphate (R01641, EC 2.2.1.1). Catalysed by transketolase: tkt.
Step 4: D-Xylulose 5-phosphate <=> D-Ribulose 5-phosphate. D-Ribulose 5-phosphate <=> D-Xylulose 5-phosphate (R01529, EC 5.1.3.1). Catalysed by ribulose-phosphate 3-epimerase: ICJ70_19520.
Step 5: D-Ribulose 5-phosphate <=> D-Ribose 5-phosphate. D-Ribose 5-phosphate <=> D-Ribulose 5-phosphate (R01056, EC 5.3.1.6). Catalysed by ribose 5-phosphate isomerase B: rpiB (ICJ70_21480).

Glyoxylate cycle (module M00012, complete in this genome):
Step 1: Acetyl-CoA + Oxaloacetate <=> Citrate. Reaction R00351 (citZ), as in step 1 of module M00009.
Step 2: Citrate => cis-Aconitate. Reaction R01325 (acnA), as in step 2 of module M00009.
Step 3: cis-Aconitate => Isocitrate. Reaction R01900 (acnA), as in step 2 of module M00009.
Step 4: Isocitrate => Glyoxylate. Isocitrate <=> Succinate + Glyoxylate (R00479, EC 4.1.3.1). Catalysed by isocitrate/methylisocitrate lyase: aceA (ICJ70_23865).
Step 5: Acetyl-CoA + Glyoxylate <=> (S)-Malate. (S)-Malate + CoA <=> Acetyl-CoA + H2O + Glyoxylate (R00472, EC 2.3.3.9). Catalysed by malate synthase: aceB (ICJ70_23860).
Step 6: (S)-Malate <=> Oxaloacetate. Reaction R00342 (mdh), as in step 10 of module M00009.

Glycine cleavage system (module M00621, complete in this genome):
Step 1: Glycine + Lipoylprotein <=> [Protein]-S8-aminomethyldihydrolipoyllysine + CO2 (R03425, EC 1.4.4.2). Catalysed by glycine cleavage system P protein (glycine dehydrogenase) subunit 1: gcvPA (ICJ70_09295), gcvPA (ICJ70_10585); glycine cleavage system P protein (glycine dehydrogenase) subunit 2: gcvPB (ICJ70_09300), gcvPB (ICJ70_10590).
Step 2: [Protein]-S8-aminomethyldihydrolipoyllysine + Tetrahydrofolate <=> Dihydrolipoylprotein + 5,10-Methylenetetrahydrofolate + Ammonia (R04125, EC 2.1.2.10). Catalysed by glycine cleavage system T protein (aminomethyltransferase): gcvT (ICJ70_09290).
Step 3: Dihydrolipoylprotein => Lipoylprotein. Dihydrolipoylprotein + NAD+ <=> Lipoylprotein + NADH + H+ (R03815, EC 1.8.1.4). Catalysed by dihydrolipoyl dehydrogenase: lpdA.
Step 4: From the substrate of step 2: Glycine + Tetrahydrofolate => Ammonia + 5,10-Methylenetetrahydrofolate. Glycine + Tetrahydrofolate + NAD+ <=> 5,10-Methylenetetrahydrofolate + Ammonia + CO2 + NADH + H+ (R01221, EC 1.4.1.27). Catalysed by glycine cleavage system P protein (glycine dehydrogenase) subunit 1: gcvPA; glycine cleavage system P protein (glycine dehydrogenase) subunit 2: gcvPB; dihydrolipoyl dehydrogenase: lpdA; glycine cleavage system T protein (aminomethyltransferase): gcvT; glycine cleavage system H protein: gcvH (ICJ70_05680).

Serine biosynthesis, glycerate-3P => serine (module M00020, complete in this genome):
Step 1: 3-Phospho-D-glycerate => 3-Phosphonooxypyruvate. 3-Phospho-D-glycerate + NAD+ <=> 3-Phosphonooxypyruvate + NADH + H+ (R01513, EC 1.1.1.95). Catalysed by D-3-phosphoglycerate dehydrogenase / 2-oxoglutarate reductase: ICJ70_04715.
Step 2: 3-Phosphonooxypyruvate => O-Phospho-L-serine. O-Phospho-L-serine + 2-Oxoglutarate <=> 3-Phosphonooxypyruvate + L-Glutamate (R04173, EC 2.6.1.52). Catalysed by phosphoserine aminotransferase: serC (ICJ70_08995).
Step 3: O-Phospho-L-serine => L-Serine. O-Phospho-L-serine + H2O <=> L-Serine + Orthophosphate (R00582, EC 3.1.3.3). Catalysed by phosphoserine phosphatase: ICJ70_04700.

Cysteine biosynthesis, serine => cysteine (module M00021, complete in this genome):
Step 1: L-Serine => O-Acetyl-L-serine. L-Serine + Acetyl-CoA <=> O-Acetyl-L-serine + CoA (R00586, EC 2.3.1.30). Catalysed by serine O-acetyltransferase: ICJ70_01085.
Step 2: O-Acetyl-L-serine + Hydrogen sulfide => L-Cysteine. O-Acetyl-L-serine + Hydrogen sulfide <=> L-Cysteine + Acetate (R00897, EC 2.5.1.47). Catalysed by cysteine synthase: cysK (ICJ70_24005).

Reductive pentose phosphate cycle (Calvin cycle) (module M00165, partly present):
Step 1: CO2 + D-Ribulose 1,5-bisphosphate => 3-Phospho-D-glycerate. Reaction R00024. No gene is listed for this step.
Step 2: 3-Phospho-D-glycerate <=> 3-Phospho-D-glyceroyl phosphate. Reaction R01512 (ICJ70_05075), as in step 3 of module M00002.
Step 3: 3-Phospho-D-glyceroyl phosphate <=> D-Glyceraldehyde 3-phosphate. Reaction R01061 (gap, ICJ70_07135), as in step 2 of module M00002. Alternatively: Reaction R01063 (ICJ70_07135), as in step 2 of module M00002.
Step 4: D-Glyceraldehyde 3-phosphate <=> Glycerone phosphate. Reaction R01015 (ICJ70_05080), as in step 1 of module M00002.
Step 5: D-Glyceraldehyde 3-phosphate + Glycerone phosphate <=> D-Fructose 1,6-bisphosphate. D-Fructose 1,6-bisphosphate <=> Glycerone phosphate + D-Glyceraldehyde 3-phosphate (R01068, EC 4.1.2.13). Catalysed by fructose-bisphosphate aldolase, class II: ICJ70_21580.
Step 6: D-Fructose 1,6-bisphosphate => D-Fructose 6-phosphate. D-Fructose 1,6-bisphosphate + H2O <=> D-Fructose 6-phosphate + Orthophosphate (R00762, EC 3.1.3.11). Catalysed by fructose-1,6-bisphosphatase II: glpX (ICJ70_21565).
Step 7: D-Fructose 6-phosphate + D-Glyceraldehyde 3-phosphate <=> D-Erythrose 4-phosphate + D-Xylulose 5-phosphate. Reaction R01067 (tkt), as in step 1 of module M00007.
Step 8: D-Erythrose 4-phosphate + Glycerone phosphate => Sedoheptulose 1,7-bisphosphate. Sedoheptulose 1,7-bisphosphate <=> Glycerone phosphate + D-Erythrose 4-phosphate (R01829, EC 4.1.2.13). Catalysed by fructose-bisphosphate aldolase, class II: ICJ70_21580.
Step 9: From the product of step 7: D-Erythrose 4-phosphate + D-Fructose 6-phosphate <=> Sedoheptulose 7-phosphate + D-Glyceraldehyde 3-phosphate. Reaction R08575 (fsa), as in step 2 of module M00007.
Step 10: From the product of step 8: Sedoheptulose 1,7-bisphosphate => Sedoheptulose 7-phosphate. Reaction R01845. No gene is listed for this step.
Step 11: Sedoheptulose 7-phosphate + D-Glyceraldehyde 3-phosphate <=> D-Ribose 5-phosphate + D-Xylulose 5-phosphate. Reaction R01641 (tkt), as in step 3 of module M00007.
Step 12: D-Ribose 5-phosphate <=> D-Ribulose 5-phosphate. Reaction R01056 (rpiB), as in step 5 of module M00007.
Step 13: From the product of step 11: D-Xylulose 5-phosphate <=> D-Ribulose 5-phosphate. Reaction R01529 (ICJ70_19520), as in step 4 of module M00007.
Step 14: D-Ribulose 5-phosphate => D-Ribulose 1,5-bisphosphate. Reaction R01523. No gene is listed for this step.

Reductive citrate cycle (Arnon-Buchanan cycle) (module M00173, partly present):
Step 1: Acetyl-CoA <=> Pyruvate. 2 Reduced ferredoxin + Acetyl-CoA + CO2 + 2 H+ <=> 2 Oxidized ferredoxin + Pyruvate + CoA (R01196, EC 1.2.7.11). Catalysed by 2-oxoglutarate/2-oxoacid ferredoxin oxidoreductase subunit alpha: ICJ70_18795; 2-oxoglutarate/2-oxoacid ferredoxin oxidoreductase subunit beta: ICJ70_18790.
Step 2: Pyruvate => Phosphoenolpyruvate. Reaction R00199 or R00206. No gene is listed for this step.
Step 3: Phosphoenolpyruvate => Oxaloacetate. Reaction R00345. No gene is listed for this step.
* Alternative to steps 2-3: Pyruvate => Oxaloacetate. ATP + Pyruvate + HCO3- <=> ADP + Orthophosphate + Oxaloacetate (R00344, EC 6.4.1.1). Catalysed by pyruvate carboxylase: pyc (ICJ70_20005).
Step 4: Oxaloacetate <=> (S)-Malate. Reaction R00342 (mdh), as in step 10 of module M00009.
Step 5: (S)-Malate <=> Fumarate. Reaction R01082 (ICJ70_04210, fumC), as in step 9 of module M00009.
Step 6: Fumarate <=> Succinate. Reaction R02164 (sdhA, sdhB, ICJ70_07385), as in step 8 of module M00009.
Step 7: Succinate <=> Succinyl-CoA. Reaction R00405 (sucD, sucC), as in step 7 of module M00009.
Step 8: Succinyl-CoA <=> 2-Oxoglutarate. Reaction R01197 (ICJ70_18795, ICJ70_18790), as in the alternative to steps 4-5 of module M00009.
Step 9: 2-Oxoglutarate <=> Isocitrate. Reaction R00267 (icd), as in step 3 of module M00009.
Step 10: Isocitrate => cis-Aconitate. Reaction R01900 (acnA), as in step 2 of module M00009.
Step 11: cis-Aconitate => Citrate. Reaction R01325 (acnA), as in step 2 of module M00009.
Step 12: Citrate => (3S)-Citryl-CoA. Reaction R01322. No gene is listed for this step.
Step 13: (3S)-Citryl-CoA => Oxaloacetate + Acetyl-CoA. Reaction R00354. No gene is listed for this step.

Pentose phosphate pathway (Pentose phosphate cycle) (module M00004, partly present):
Step 1: beta-D-Glucose 6-phosphate => D-Glucono-1,5-lactone 6-phosphate. Reaction R02736 or R10907. No gene is listed for this step.
Step 2: D-Glucono-1,5-lactone 6-phosphate => 6-Phospho-D-gluconate. Reaction R02035. No gene is listed for this step.
Step 3: 6-Phospho-D-gluconate => D-Ribulose 5-phosphate. 6-Phospho-D-gluconate + NADP+ <=> D-Ribulose 5-phosphate + CO2 + NADPH + H+ (R01528, EC 1.1.1.44). Catalysed by 6-phosphogluconate dehydrogenase: gnd (ICJ70_00695). Alternatively: 6-Phospho-D-gluconate + NAD+ <=> D-Ribulose 5-phosphate + CO2 + NADH + H+ (R10221, EC 1.1.1.343). Catalysed by 6-phosphogluconate dehydrogenase: gnd.
Step 4: D-Ribulose 5-phosphate <=> D-Xylulose 5-phosphate. Reaction R01529 (ICJ70_19520), as in step 4 of module M00007.
Step 5: From the product of step 3: D-Ribulose 5-phosphate <=> D-Ribose 5-phosphate. Reaction R01056 (rpiB), as in step 5 of module M00007.
Step 6: D-Ribose 5-phosphate + D-Xylulose 5-phosphate <=> Sedoheptulose 7-phosphate + D-Glyceraldehyde 3-phosphate. Reaction R01641 (tkt), as in step 3 of module M00007.
Step 7: Sedoheptulose 7-phosphate + D-Glyceraldehyde 3-phosphate <=> D-Erythrose 4-phosphate + D-Fructose 6-phosphate. Reaction R08575 (fsa), as in step 2 of module M00007.
Step 8: D-Erythrose 4-phosphate + D-Xylulose 5-phosphate <=> D-Fructose 6-phosphate + D-Glyceraldehyde 3-phosphate. Reaction R01067 (tkt), as in step 1 of module M00007.
Step 9: D-Fructose 6-phosphate <=> alpha-D-Glucose 6-phosphate. Reaction R13199. No gene is listed for this step.
Step 10: alpha-D-Glucose 6-phosphate => beta-D-Glucose 6-phosphate. Reaction R02739. No gene is listed for this step.

Propanoyl-CoA metabolism, propanoyl-CoA => succinyl-CoA (module M00741, partly present):
Step 1: Propanoyl-CoA => (S)-Methylmalonyl-CoA. ATP + Propanoyl-CoA + HCO3- <=> ADP + Orthophosphate + (S)-Methylmalonyl-CoA (R01859, EC 6.4.1.3). Catalysed by propionyl-CoA carboxylase beta subunit: ICJ70_09660.
Step 2: (S)-Methylmalonyl-CoA => (R)-Methylmalonyl-CoA. (R)-Methylmalonyl-CoA <=> (S)-Methylmalonyl-CoA (R02765, EC 5.1.99.1). Catalysed by methylmalonyl-CoA/ethylmalonyl-CoA epimerase: mce (ICJ70_09655).
Step 3: (R)-Methylmalonyl-CoA <=> Succinyl-CoA (R00833, EC 5.4.99.2). Catalysed by methylmalonyl-CoA mutase: ICJ70_09625, scpA (ICJ70_09630).

Further reactions:
* Acetyl-CoA => Malonyl-CoA. ATP + Acetyl-CoA + HCO3- <=> ADP + Orthophosphate + Malonyl-CoA (R00742, EC 6.4.1.2). Catalysed by acetyl-CoA carboxylase, biotin carboxylase subunit: accC (ICJ70_09490), ICJ70_22290; acetyl-CoA carboxylase carboxyl transferase subunit alpha: ICJ70_07030; acetyl-CoA carboxylase carboxyl transferase subunit beta: ICJ70_07025; acetyl-CoA carboxylase biotin carboxyl carrier protein: accB (ICJ70_09485), ICJ70_22285.
* Crotonoyl-CoA <=> (S)-3-Hydroxybutanoyl-CoA. (S)-3-Hydroxybutanoyl-CoA <=> Crotonoyl-CoA + H2O (R03026, EC 4.2.1.150). Catalysed by short-chain-enoyl-CoA hydratase: ICJ70_22275.
* (S)-3-Hydroxybutanoyl-CoA <=> Acetoacetyl-CoA. (S)-3-Hydroxybutanoyl-CoA + NAD+ <=> Acetoacetyl-CoA + NADH + H+ (R01975, EC 1.1.1.35). Catalysed by 3-hydroxyacyl-CoA dehydrogenase: ICJ70_05660.
* Acetoacetyl-CoA <=> Acetyl-CoA. 2 Acetyl-CoA <=> CoA + Acetoacetyl-CoA (R00238, EC 2.3.1.9). Catalysed by acetyl-CoA C-acetyltransferase: ICJ70_05210, ICJ70_18325, ICJ70_21630.
* (2S)-Ethylmalonyl-CoA <=> (2R)-Ethylmalonyl-CoA (R09979, EC 5.1.99.1). Catalysed by methylmalonyl-CoA/ethylmalonyl-CoA epimerase: mce.
* D-Fructose 6-phosphate => D-Fructose 1,6-bisphosphate. ATP + D-Fructose 6-phosphate <=> ADP + D-Fructose 1,6-bisphosphate (R00756, EC 2.7.1.11). Catalysed by 6-phosphofructokinase 1: pfkA (ICJ70_07035).
* Hydrogen peroxide => Oxygen. 2 Hydrogen peroxide <=> Oxygen + 2 H2O (R00009, EC 1.11.1.6). Catalysed by catalase: ICJ70_03490, ICJ70_04540, ICJ70_20550, ICJ70_23385.
* Glycine => L-Serine. 5,10-Methylenetetrahydrofolate + Glycine + H2O <=> Tetrahydrofolate + L-Serine (R00945, EC 2.1.2.1). Catalysed by glycine hydroxymethyltransferase: ICJ70_21470.
* (S)-Malate <=> Pyruvate. (S)-Malate + NAD+ <=> Pyruvate + CO2 + NADH + H+ (R00214, EC 1.1.1.38). Catalysed by malate dehydrogenase (oxaloacetate-decarboxylating): ICJ70_16590.
* Acetyl phosphate <=> Acetyl-CoA. Acetyl-CoA + Orthophosphate <=> CoA + Acetyl phosphate (R00230, EC 2.3.1.8). Catalysed by putative phosphotransacetylase: ICJ70_15395, pduL (ICJ70_15420), ICJ70_16710, ICJ70_16715.
* Acetate => Acetyl-CoA. ATP + Acetate + CoA <=> AMP + Diphosphate + Acetyl-CoA (R00235, EC 6.2.1.1). Catalysed by acetyl-CoA synthetase: ICJ70_01755, acsA (ICJ70_06840), ICJ70_06955.
* Formate + Tetrahydrofolate => 10-Formyltetrahydrofolate. Tetrahydrofolate + Formate + ATP <=> ADP + Orthophosphate + 10-Formyltetrahydrofolate (R00943, EC 6.3.4.3). Catalysed by formate--tetrahydrofolate ligase: ICJ70_16375.
* 10-Formyltetrahydrofolate => 5,10-Methenyltetrahydrofolate. 5,10-Methenyltetrahydrofolate + H2O <=> 10-Formyltetrahydrofolate + H+ (R01655, EC 3.5.4.9). Catalysed by methylenetetrahydrofolate dehydrogenase (NADP+) / methenyltetrahydrofolate cyclohydrolase: folD (ICJ70_09525).
* 5,10-Methenyltetrahydrofolate => 5,10-Methylenetetrahydrofolate. 5,10-Methylenetetrahydrofolate + NADP+ <=> 5,10-Methenyltetrahydrofolate + NADPH (R01220, EC 1.5.1.5). Catalysed by methylenetetrahydrofolate dehydrogenase (NADP+) / methenyltetrahydrofolate cyclohydrolase: folD.
* Propanoyl-CoA => Propenoyl-CoA. Electron-transferring flavoprotein + Propanoyl-CoA <=> Reduced electron-transferring flavoprotein + Propenoyl-CoA (R04432, EC 1.3.8.1). Catalysed by butyryl-CoA dehydrogenase: ICJ70_21615.
* 3-Oxopropanoate => Acetyl-CoA. 3-Oxopropanoate + CoA + NAD+ <=> Acetyl-CoA + CO2 + NADH + H+ (R00705, EC 1.2.1.18, 1.2.1.27). Catalysed by malonate-semialdehyde dehydrogenase (acetylating) / methylmalonate-semialdehyde dehydrogenase: ICJ70_17140, ICJ70_20405, ICJ70_22090.
* 3-Oxopropanoate => Acetyl-CoA. 3-Oxopropanoate + CoA + NADP+ <=> Acetyl-CoA + CO2 + NADPH + H+ (R00706, EC 1.2.1.18). Catalysed by malonate-semialdehyde dehydrogenase (acetylating) / methylmalonate-semialdehyde dehydrogenase: ICJ70_17140, ICJ70_20405, ICJ70_22090.
* Oxaloacetate => Phosphoenolpyruvate. ATP + Oxaloacetate <=> ADP + Phosphoenolpyruvate + CO2 (R00341, EC 4.1.1.49). Catalysed by phosphoenolpyruvate carboxykinase (ATP): pckA (ICJ70_06520).
* D-Ribose 5-phosphate <=> 5-Phospho-alpha-D-ribose 1-diphosphate. ATP + D-Ribose 5-phosphate <=> AMP + 5-Phospho-alpha-D-ribose 1-diphosphate (R01049, EC 2.7.6.1). Catalysed by ribose-phosphate pyrophosphokinase: ICJ70_24130.
* (Z)-But-2-ene-1,2,3-tricarboxylate <=> (2S,3R)-3-Hydroxybutane-1,2,3-tricarboxylate. (2S,3R)-3-Hydroxybutane-1,2,3-tricarboxylate <=> (Z)-But-2-ene-1,2,3-tricarboxylate + H2O (R04425, EC 4.2.1.99). Catalysed by aconitate hydratase A / 2-methylisocitrate dehydratase: acnA.
* Pyruvate => Acetyl-CoA. Pyruvate + CoA + NAD+ <=> Acetyl-CoA + CO2 + NADH + H+ (R00209, EC 1.2.1.104). Catalysed by pyruvate dehydrogenase E1 component subunit alpha: pdhA (ICJ70_20145); pyruvate dehydrogenase E1 component subunit beta: ICJ70_20140; dihydrolipoyl dehydrogenase: lpdA; pyruvate dehydrogenase E2 component (dihydrolipoyllysine-residue acetyltransferase): ICJ70_20135.
* Butanoyl-CoA => Crotonoyl-CoA. Butanoyl-CoA + FAD <=> FADH2 + Crotonoyl-CoA (R01175, EC 1.3.8.1). Catalysed by butyryl-CoA dehydrogenase: ICJ70_21615.
* (S)-3-Hydroxybutanoyl-CoA <=> Acetoacetyl-CoA. (S)-3-Hydroxybutanoyl-CoA + NADP+ <=> Acetoacetyl-CoA + NADPH + H+ (R01976, EC 1.1.1.157). Catalysed by 3-hydroxybutyryl-CoA dehydrogenase: ICJ70_05510, ICJ70_21625.
* 2-Oxoglutarate => Succinyl-CoA. 2-Oxoglutarate + CoA + NAD+ <=> Succinyl-CoA + CO2 + NADH + H+ (R08549, EC 1.2.1.105). Catalysed by 2-oxoglutarate dehydrogenase E1 component: ICJ70_12840; dihydrolipoyl dehydrogenase: lpdA; 2-oxoglutarate dehydrogenase E2 component (dihydrolipoamide succinyltransferase): odhB.
* L-Serine => Ammonia + Pyruvate. L-Serine <=> Pyruvate + Ammonia (R00220, EC 4.3.1.17, 4.3.1.19). Catalysed by L-serine dehydratase: sdaAA (ICJ70_19455), sdaAB (ICJ70_19460); threonine dehydratase: ilvA (ICJ70_21980).
* Formate => CO2. Formate + NAD+ <=> H+ + CO2 + NADH (R00519, EC 1.17.1.9). Catalysed by formate dehydrogenase major subunit: fdhF (ICJ70_10630).
* D-Gluconic acid => 6-Phospho-D-gluconate. ATP + D-Gluconic acid <=> ADP + 6-Phospho-D-gluconate (R01737, EC 2.7.1.12). Catalysed by gluconokinase: gntK (ICJ70_00705).
* Formaldehyde => Formate. S-(Hydroxymethyl)glutathione + NAD+ <=> S-Formylglutathione + NADH + H+ (R06983, EC 1.1.1.284). Catalysed by S-(hydroxymethyl)glutathione dehydrogenase / alcohol dehydrogenase: ICJ70_14155.
* Formamide => Formate + Ammonia. Formamide + H2O <=> Formate + Ammonia (R00524, EC 3.5.1.49). Catalysed by formamidase: ICJ70_23535.

Modules complete in this genome:
* Serine biosynthesis, glycerate-3P => serine (M00020)
* Cysteine biosynthesis, serine => cysteine (M00021)
* Citrate cycle, first carbon oxidation, oxaloacetate => 2-oxoglutarate (M00010)
* Citrate cycle, second carbon oxidation, 2-oxoglutarate => oxaloacetate (M00011)
* Glyoxylate cycle (M00012)
* Glycolysis, core module involving three-carbon compounds (M00002)
* PRPP biosynthesis, ribose-5P => PRPP (M00005)
* Pentose phosphate pathway, non-oxidative phase, fructose-6P => ribose-5P (M00007)
* Citrate cycle (TCA cycle, Krebs cycle) (M00009)
* Glycine cleavage system (M00621)
* Pyruvate oxidation, pyruvate => acetyl-CoA (M00307)
